One subsystem of KBase model GCF_000953735.1, a genome-scale metabolic model of Moritella viscosa: 21 reactions and 24 genes.
The model file names no subsystems; reactions are grouped by the subsystem or pathway that their identifiers have in BiGG, VMH, KEGG or MetaCyc, so a group may be only a fragment of its pathway.

- ATP + H2CO3 + Holo-[carboxylase] <=> ADP + Phosphate + H+ + Carboxybiotin-carboxyl-carrier protein in the cytosol. biotin-carboxyl-carrier-protein:carbon-dioxide ligase (ADP-forming) (EC 6.3.4.14), encoded by MVIS_RS02000 and MVIS_RS01175 and MVIS_RS02005.
- CoA + H+ + hexadecanoyl-acp <=> Palmitoyl-CoA + ACP in the cytosol. [Acyl-carrier-protein] acetyltransferase, encoded by MVIS_RS11005.
- H+ + Malonyl-CoA + ACP <=> CoA + Malonyl-acyl-carrierprotein- in the cytosol. Malonyl-CoA:[acyl-carrier-protein] S-malonyltransferase (EC 2.3.1.39, 2.3.1.85, 2.3.1.86), encoded by MVIS_RS11005.
- Butyryl-ACP + Malonyl-acyl-carrierprotein- => CO2 + 3-Oxohexanoyl-[acp] + ACP in the cytosol. butyryl-[acyl-carrier protein]:malonyl-[acyl-carrier-protein] C-acyltransferase (decarboxylating) (EC 2.3.1.179, 2.3.1.180, 2.3.1.41), encoded by (MVIS_RS11020 and MVIS_RS22880 and MVIS_RS18020 and MVIS_RS06415 and MVIS_RS01715) or MVIS_RS15635.
- NADP + D-3-Hydroxyhexanoyl-[acp] <=> NADPH + 3-Oxohexanoyl-[acp] in the cytosol. (3R)-3-Hydroxyhexanoyl-[acyl-carrier-protein]:NADP+ oxidoreductase (EC 1.1.1.100, 2.3.1.85, 2.3.1.86), encoded by MVIS_RS08040 and MVIS_RS07300 and MVIS_RS10745 and MVIS_RS13865 and MVIS_RS11010.
- Acetyl-CoA + ACP <=> CoA + Acetyl-ACP in the cytosol. acetyl-CoA:[acyl-carrier-protein] S-acetyltransferase (EC 2.3.1.179, 2.3.1.180, 2.3.1.38), encoded by MVIS_RS11020 and MVIS_RS22880 and MVIS_RS18020 and MVIS_RS06415 and MVIS_RS01715.
- Malonyl-acyl-carrierprotein- + Acetyl-ACP => CO2 + Acetoacetyl-ACP + ACP in the cytosol. Acyl-[acyl-carrier-protein]:malonyl-[acyl-carrier-protein] C-acyltransferase (decarboxylating) (EC 2.3.1.179, 2.3.1.180, 2.3.1.41), encoded by (MVIS_RS11020 and MVIS_RS22880 and MVIS_RS18020 and MVIS_RS06415 and MVIS_RS01715) or MVIS_RS15635.
- NADP + (R)-3-Hydroxybutanoyl-[acyl-carrier protein] <=> NADPH + Acetoacetyl-ACP in the cytosol. (3R)-3-Hydroxybutanoyl-[acyl-carrier protein]:NADP+ oxidoreductase (EC 1.1.1.100, 2.3.1.85, 2.3.1.86), encoded by MVIS_RS08040 and MVIS_RS07300 and MVIS_RS10745 and MVIS_RS13865 and MVIS_RS11010.
- H2O + 2 NADP + CO2 + Myristoyl-ACP + ACP => 2 NADPH + 2 H+ + Dodecanoyl-ACP + Malonyl-acyl-carrierprotein- in the cytosol. fatty-acyl-ACP synthase (n-C14:0ACP), mitochondrial, no gene assigned.
- Dodecanoyl-ACP + Malonyl-acyl-carrierprotein- => CO2 + 3-oxotetradecanoyl-acp + ACP in the cytosol. dodecanoyl-[acyl-carrier-protein]:malonyl-[acyl-carrier-protein] C-acyltransferase (decarboxylating) (EC 2.3.1.179, 2.3.1.180, 2.3.1.41), encoded by (MVIS_RS11020 and MVIS_RS22880 and MVIS_RS18020 and MVIS_RS06415 and MVIS_RS01715) or MVIS_RS15635.
- NADP + HMA <=> NADPH + 3-oxotetradecanoyl-acp in the cytosol. (3R)-3-Hydroxytetradecanoyl-[acyl-carrier-protein]:NADP+ oxidoreductase (EC 1.1.1.100, 2.3.1.85, 2.3.1.86), encoded by MVIS_RS08040 and MVIS_RS07300 and MVIS_RS10745 and MVIS_RS13865 and MVIS_RS11010.
- H+ + Hexanoyl-ACP + Malonyl-acyl-carrierprotein- => CO2 + 3-oxooctanoyl-acp + ACP in the cytosol. hexanoyl-[acyl-carrier protein]:malonyl-[acyl-carrier-protein] C-acyltransferase (decarboxylating) (EC 2.3.1.179, 2.3.1.180, 2.3.1.41), encoded by (MVIS_RS11020 and MVIS_RS22880 and MVIS_RS18020 and MVIS_RS06415 and MVIS_RS01715) or MVIS_RS15635.
- NADP + (R)-3-Hydroxyoctanoyl-[acyl-carrier protein] <=> NADPH + H+ + 3-oxooctanoyl-acp in the cytosol. (3R)-3-Hydroxyoctanoyl-[acyl-carrier-protein]:NADP+ oxidoreductase (EC 1.1.1.100, 2.3.1.85, 2.3.1.86), encoded by MVIS_RS08040 and MVIS_RS07300 and MVIS_RS10745 and MVIS_RS13865 and MVIS_RS11010.
- Decanoyl-ACP + Malonyl-acyl-carrierprotein- => CO2 + 3-oxododecanoyl-acp + ACP in the cytosol. Decanoyl-[acyl-carrier protein]:malonyl-[acyl-carrier-protein] C-acyltransferase (decarboxylating) (EC 2.3.1.179, 2.3.1.180, 2.3.1.41), encoded by (MVIS_RS11020 and MVIS_RS22880 and MVIS_RS18020 and MVIS_RS06415 and MVIS_RS01715) or MVIS_RS15635.
- NADP + D-3-Hydroxydodecanoyl-[acp] <=> NADPH + 3-oxododecanoyl-acp in the cytosol. (3R)-3-Hydroxydodecanoyl-[acyl-carrier-protein]:NADP+ oxidoreductase (EC 1.1.1.100, 2.3.1.85, 2.3.1.86), encoded by MVIS_RS08040 and MVIS_RS07300 and MVIS_RS10745 and MVIS_RS13865 and MVIS_RS11010.
- Myristoyl-ACP + Malonyl-acyl-carrierprotein- => CO2 + 3-oxohexadecanoyl-acp + ACP in the cytosol. Tetradecanoyl-[acyl-carrier protein]:malonyl-[acyl-carrier-protein] C-acyltransferase (decarboxylating) (EC 2.3.1.179, 2.3.1.180, 2.3.1.41), encoded by (MVIS_RS11020 and MVIS_RS22880 and MVIS_RS18020 and MVIS_RS06415 and MVIS_RS01715) or MVIS_RS15635.
- NADP + R-3-hydroxypalmitoyl-acyl-carrierprotein- <=> NADPH + 3-oxohexadecanoyl-acp in the cytosol. (3R)-3-Hydroxypalmitoyl-[acyl-carrier-protein]:NADP+ oxidoreductase (EC 1.1.1.100, 2.3.1.85, 2.3.1.86), encoded by MVIS_RS08040 and MVIS_RS07300 and MVIS_RS10745 and MVIS_RS13865 and MVIS_RS11010.
- Octanoyl-ACP + Malonyl-acyl-carrierprotein- => CO2 + 3-oxodecanoyl-acp + ACP in the cytosol. Octanoyl-[acyl-carrier protein]:malonyl-[acyl-carrier-protein] C-acyltransferase (decarboxylating) (EC 2.3.1.179, 2.3.1.180, 2.3.1.41), encoded by (MVIS_RS11020 and MVIS_RS22880 and MVIS_RS18020 and MVIS_RS06415 and MVIS_RS01715) or MVIS_RS15635.
- NADP + (R)-3-Hydroxydecanoyl-[acyl-carrier protein] <=> NADPH + H+ + 3-oxodecanoyl-acp in the cytosol. (3R)-3-Hydroxydecanoyl-[acyl-carrier-protein]:NADP+ oxidoreductase (EC 1.1.1.100, 2.3.1.85, 2.3.1.86), encoded by MVIS_RS08040 and MVIS_RS07300 and MVIS_RS10745 and MVIS_RS13865 and MVIS_RS11010.
- ATP + CoA + hexadecenoate => PPi + AMP + Hexadecenoyl-CoA in the cytosol. fatty-acid--CoA ligase (hexadecenoate), peroxisomal, encoded by MVIS_RS10730 and MVIS_RS03465 and MVIS_RS22730 and MVIS_RS15200 and MVIS_RS19585 and MVIS_RS03080 and MVIS_RS07680 and MVIS_RS11720 and MVIS_RS09155.
- ATP + CoA + Palmitate => PPi + AMP + H+ + Palmitoyl-CoA in the cytosol. Palmitate:CoA ligase (AMP-forming) (EC 6.2.1.3), encoded by MVIS_RS10730 and MVIS_RS03465 and MVIS_RS22730 and MVIS_RS15200 and MVIS_RS19585 and MVIS_RS03080 and MVIS_RS07680 and MVIS_RS11720 and MVIS_RS09155.

Subsystem: Fatty acid biosynthesis